output_orthofinder_from_IAI1 (PaulineGHG/aucomana): anaerobic energy metabolism (invertebrates, mitochondrial)
Organism: an organism or community that the file does not name
5 reactions and 9 genes.

reaction | equation | compartment | EC | gene rule | PMID
1.1.1.39-RXN: malate dehydrogenase, (decarboxylating, NAD-requiring) (malic enzyme) | (S)-malate + NAD+ => pyruvate + CO2 + NADH | cytosol | - | SF1746 | -
PYRUVDEH-RXN: pyruvate dehydrogenase, d | pyruvate + CoA + NAD+ => acetyl-CoA + CO2 + NADH | cytosol | - | (SF0112) or (SF0111) | -
FUMHYDR-RXN: fumarate hydratase (fumarase C),aerobic Class II | (S)-malate <=> H2O + fumarate | cytosol | - | (SF1635) or (SF4101) or (SF1634) | -
METHYLMALONYL-COA-MUT-RXN: methylmalonyl-CoA mutase | (R)-methylmalonyl-CoA <=> succinyl-CoA | cytosol | - | SF2902 | -
SUCCCOASYN-RXN: succinyl-CoA synthetase | succinate + CoA + ATP <=> succinyl-CoA + ADP + phosphate | cytosol | - | (SF0568) or (SF0569) | -

Genes: SF1746, SF1635, SF4101, SF1634, SF2902, SF0112, SF0111, SF0568, SF0569